pMeOH (Rodri-rf/Metabolic_engineering_weird_tests): Cysteine Metabolism
Organism: Escherichia coli str. K-12 substr. MG1655
14 reactions and 27 genes.
The model file names no subsystems; reactions are grouped by the subsystem or pathway that their identifiers have in BiGG, VMH, KEGG or MetaCyc, so a group may be only a fragment of its pathway.

1. Sulfate adenyltransferase (SADT2), EC 2.7.7.4
   ATP + GTP + H2O + Sulfate → Adenosine 5'-phosphosulfate + GDP + Phosphate + Diphosphate  (cytosol)
   Genes: cysD [b2752] and cysN [b2751]

2. Adenylyl-sulfate kinase (ADSK), EC 2.7.1.25
   Adenosine 5'-phosphosulfate + ATP → ADP + H+ + 3'-Phosphoadenylyl sulfate  (cytosol)
   Genes: cysC [b2750]

3. Phosphoadenylyl-sulfate reductase (thioredoxin) (PAPSR), EC 1.8.4.8
   3'-Phosphoadenylyl sulfate + Reduced thioredoxin → 2 H+ + Adenosine 3',5'-bisphosphate + Sulfite + Oxidized thioredoxin  (cytosol)
   Genes: (trxC [b2582] and cysH [b2762]) or (trxA [b3781] and cysH [b2762])

4. 3',5'-bisphosphate nucleotidase (BPNT), EC 3.1.3.7, 3.1.3.97
   H2O + Adenosine 3',5'-bisphosphate → AMP + Phosphate  (cytosol)
   Genes: cysQ [b4214]

5. Sulfite reductase (NADPH2) (SULR), EC 1.8.1.2
   5 H+ + 3 NADPH + Sulfite → 3 H2O + Hydrogen sulfide + 3 NADP+  (cytosol)
   Genes: cysJ [b2764] and cysI [b2763]

6. Cysteine synthase (CYSS), EC 2.5.1.47, 2.5.1.65
   O-Acetyl-L-serine + Hydrogen sulfide → Acetate + L-Cysteine + H+  (cytosol)
   Genes: cysM [b2421] or cysK [b2414]

7. Cysteine Desulfhydrase (CYSDS), EC 4.4.1.28, 4.4.1.8, 4.4.1.1
   L-Cysteine + H2O → Hydrogen sulfide + Ammonium + Pyruvate  (cytosol)
   Genes: metC [b3008] or tnaA [b3708]

8. Cysteine transaminase (CYSTA), EC 2.6.1.3, 2.6.1.1
   2-Oxoglutarate + L-Cysteine → L-Glutamate + Mercaptopyruvate  (cytosol)
   Genes: aspC [b0928]

9. 3-mercaptopyruvate sulfurtransferase (MCPST), EC 2.8.1.2
   Hydrogen cyanide + Mercaptopyruvate → H+ + Pyruvate + Thiocyanate  (cytosol)
   Genes: sseA [b2521]

10. Phosphoadenylyl-sulfate reductase (glutaredoxin) (PAPSR2), EC 1.8.4.8
   Glutaredoxin (reduced) + 3'-Phosphoadenylyl sulfate → Glutaredoxin (oxidized) + 2 H+ + Adenosine 3',5'-bisphosphate + Sulfite  (cytosol)
   Genes: (grxC [b3610] and cysH [b2762]) or (grxA [b0849] and cysH [b2762]) or (grxB [b1064] and cysH [b2762]) or (grxD [b1654] and cysH [b2762])

11. Serine O-acetyltransferase (SERAT), EC 2.3.1.30
   Acetyl-CoA + L-Serine ⇌ O-Acetyl-L-serine + CoA  (cytosol)
   Genes: cysE [b3607]

12. Alanyl aminopeptidase (cys-gly) (AMPTASECG), EC 3.4.11.2, 3.4.13.18, 3.4.11.23, 3.4.11.1, 3.4.13.-
   Cys Gly + H2O → L-Cysteine + Glycine  (cytosol)
   Genes: pepN [b0932] or pepA [b4260] or pepB [b2523] or pepD [b0237]

13. L-cysteine sulfinic acid desulfurase (CYSSADS), EC 4.1.1.12, 4.4.1.1
   3-Sulfino-L-alanine + 2 H+ → L-Alanine + Sulfur dioxide  (cytosol)
   Genes: csdA [b2810] or sufS [b1680]

14. D-cysteine desulfhydrase (CYSDDS), EC 4.4.1.15
   D-Cysteine + H2O → Hydrogen sulfide + Ammonium + Pyruvate  (cytosol)
   Genes: dcyD [b1919]

Genes: metC, tnaA, cysD, cysN, cysE, cysM, cysK, cysQ, trxC, cysH, trxA, cysJ, cysI, cysC, sseA, pepN, pepA, pepB, pepD, grxC, grxA, grxB, grxD, csdA, sufS, dcyD, aspC